One subsystem of 790 (emmaatlls/git_repository_emma), a genome-scale metabolic model of an organism or community that the file does not name: 7 reactions and 3 genes.
The model file names no subsystems; reactions are grouped by the subsystem or pathway that their identifiers have in BiGG, VMH, KEGG or MetaCyc, so a group may be only a fragment of its pathway.

reaction | equation | compartment | EC | gene rule | PMID
Benzylsuccinate synthase | Fumarate + Toluene ⇌ Benzylsuccinate | cytosol | 4.1.99.11 | - | -
Benzylsuccinate CoA-transferase | Benzylsuccinate + Succinyl-CoA ⇌ Benzylsuccinyl-CoA + Succinate | cytosol | 2.8.3.15 | - | -
Benzylsuccinyl-CoA dehydrogenase | Benzylsuccinyl-CoA + FAD ⇌ FADH2 + E-Phenylitaconyl-CoA | cytosol | - | - | -
Phenylitaconyl-CoA hydratase | H2O + E-Phenylitaconyl-CoA ⇌ (Hydroxymethylphenyl)succinyl-CoA | cytosol | 4.2.1.- | COMOFD_02444 | -
2-[hydroxy(phenyl)methyl]-succinyl-CoA dehydrogenase | (Hydroxymethylphenyl)succinyl-CoA + NAD+ ⇌ H+ + NADH + O-Succinylbenzoyl-CoA | cytosol | - | COMOFD_03520 | -
Benzoylsuccinyl-CoA thiolase | CoA + 4 H+ + O-Succinylbenzoyl-CoA ⇌ Benzoyl-CoA + Succinyl-CoA | cytosol | - | - | -
Succinyl:benzoate CoA transferase | Benzoate + 4 H+ + Succinyl-CoA ⇌ Benzoyl-CoA + Succinate | cytosol | - | COMOFD_05472 | -

Genes: COMOFD_03520, COMOFD_02444, COMOFD_05472

Subsystem: Aromatic Compound degradation